1610491.6 (emmamglass/ProbioticsAndWomensHealth): Purine metabolism
Organism: Lampropedia cohaerens
78 reactions and 115 genes.
The model file names no subsystems; reactions are grouped by the subsystem or pathway that their identifiers have in BiGG, VMH, KEGG or MetaCyc, so a group may be only a fragment of its pathway.
The model names genes by KEGG entries, such as noy:EXE57_16890. These are probably homologs, not this organism's own genes.

- APS + ATP => AppppA + Sulfate + H+ in the cytosol. APS:ATP adenylyltransferase (EC 2.7.7.53), encoded by noy:EXE57_16890 or pfi:PFC_04760 or tnu:BD01_2100.
- H2O + AppppA <=> 2 ADP in the cytosol. Bis(5'-Nucleosyl)-Tetraphosphatase (Symmetrical) (EC 3.6.1.41), encoded by melm:C7H73_12165 or ifl:C1H71_06545 or bha:BH2845.
- ADP + ATP => Phosphate + H+ + AppppA in the cytosol. ADP:ATP adenylyltransferase (EC 2.7.7.53), encoded by noy:EXE57_16890 or pfi:PFC_04760 or tnu:BD01_2100.
- ATP => cAMP + PPi + H+ in the cytosol. Adenylate Cyclase, Nucleus (EC 4.6.1.1), encoded by lbo:LBWT_16550 or mlg:CWB41_11695 or msl:Msil_1887 or len:LEP3755_10520 or rhi:NGR_c34440 or oac:Oscil6304_5106 or aba:Acid345_2395 or oni:Osc7112_0678 or laj:A0128_13095 or noh:G5V57_02960 or rga:RGR602_CH00817 or lep:Lepto7376_4199 or smon:AWR27_17165 or ter:Tery_3412 or tpx:Turpa_1391 or rhl:LPU83_pLPU83d0820 or sulr:B649_05835 or lfs:HFV01_24045 or mic:Mic7113_2818 or oxy:HCG48_15465 or mtun:MTUNDRAET4_0115 or fri:FraEuI1c_6737.
- H2O + cAMP => AMP + H+ in the cytosol. Adenosine 3',5'-Phosphate 5'-Nucleotidohydrolase, Nucleus (EC 3.1.4.17, 3.1.4.53), encoded by btrm:SAMEA390648701579 or fsy:FsymDg_3445 or rsq:Rsph17025_3554.
- GTP => cGMP + PPi + H+ in the cytosol. Guanylate Cyclase, Nucleus (EC 4.6.1.1, 4.6.1.2), encoded by lbo:LBWT_16550 or mlg:CWB41_11695 or msl:Msil_1887 or len:LEP3755_10520 or rhi:NGR_c34440 or oac:Oscil6304_5106 or aba:Acid345_2395 or oni:Osc7112_0678 or laj:A0128_13095 or noh:G5V57_02960 or rga:RGR602_CH00817 or lep:Lepto7376_4199 or smon:AWR27_17165 or ter:Tery_3412 or tpx:Turpa_1391 or rhl:LPU83_pLPU83d0820 or sulr:B649_05835 or lfs:HFV01_24045 or mic:Mic7113_2818 or oxy:HCG48_15465 or mtun:MTUNDRAET4_0115 or fri:FraEuI1c_6737.
- ATP + GTP <=> Guanosine 5'-triphosphate,3'-diphosphate + AMP + 2 H+ in the cytosol. Gtp Diphosphokinase (EC 2.7.6.5), encoded by rsb:RS694_04435 or acra:BSY15_4125.
- H2O + Guanosine 5'-triphosphate,3'-diphosphate => Phosphate + H+ + Guanosine 3',5'-bis(diphosphate) in the cytosol. Guanosine-5'-Triphosphate,3'-Diphosphate Pyrophosphatase (EC 3.6.1.11, 3.6.1.40), encoded by xyk:GT347_02505 or tid:Thein_0147.
- Guanosine 3',5'-bis(diphosphate) + H2O => GDP + PPi in the cytosol. Guanosine-3',5'-bis(diphosphate) 3'-pyrophosphohydrolase (EC 3.1.7.2), encoded by rsb:RS694_04435 or dug:HH213_02990.
- PPi + APS => ATP + Sulfate in the cytosol. Sulfate Adenylyltransferase (EC 2.7.7.4), encoded by nio:NITINOP_1277 or fpla:A4U99_03100 or met:M446_5479 or pmob:HG718_01310 or doe:DENOEST_2560 or aaa:Acav_2227 or mee:DA075_27050 or kna:B0W47_02390 or anc:GBB76_10480 or brk:CWS35_01960 or adn:Alide_1791 or myn:MyAD_03765.
- ATP + APS <=> 3-phosphoadenylylsulfate + ADP + H+ in the cytosol. Adenylylsulfate Kinase (EC 2.7.1.25), encoded by nio:NITINOP_1277 or fpla:A4U99_03100 or pmob:HG718_01310 or kna:B0W47_02390 or anc:GBB76_10480 or brk:CWS35_01960 or myn:MyAD_03765.
- Guanine + H2O + H+ => NH3 + XAN in the cytosol. Guanine Deaminase (EC 3.5.4.3), encoded by adn:Alide_1067 or bse:Bsel_0248.
- XAN + H2O + NAD <=> Urate + NADH + H+ in the cytosol. Xanthine Dehydrogenase (EC 1.1.1.204, 1.17.1.4), encoded by bacq:DOE78_20285 or tmz:Tmz1t_1339 or bsu:BSU32470 or bsu:BSU32510 or hse:Hsero_3263.
- NADH + O2 + H+ + Urate => 5-Hydroxyisourate + H2O + NAD in the cytosol. Urate,Nadh:Oxygen Oxidoreductase (5-Hydroxyisourate Forming) (EC 1.14.13.113), encoded by asj:AsACE_CH00104 or kgy:EHF36_08190.
- H2O + 5-Hydroxyisourate <=> 5-Hydroxy-2-oxo-4-ureido-2,5-dihydro-1H-imidazole-5-carboxylate + H+ in the cytosol. Hydroxyisourate Hydrolase (EC 3.5.2.17), encoded by rge:RGE_39870.
- HYXN + H2O + NAD <=> NADH + H+ + XAN in the cytosol. Hypoxanthine:Nad+ Oxidoreductase (EC 1.17.1.4), encoded by bacq:DOE78_20285 or tmz:Tmz1t_1339 or bsu:BSU32470 or bsu:BSU32510 or hse:Hsero_3263.
- XAN + Ribose 1-phosphate => Xanthosine + Phosphate in the cytosol. Xanthosine:Orthophosphate Ribosyltransferase (EC 2.4.2.-, 2.4.2.1), encoded by ajs:Ajs_2742.
- PRPP + XAN => PPi + H+ + XMP in the cytosol. Xmp:Pyrophosphate Phosphoribosyltransferase (EC 2.4.2.22, 2.4.2.8), encoded by afc:AFAEC_0988.
- XMP + H2O => Phosphate + Xanthosine in the cytosol. Xanthosine 5'-Phosphate Phosphohydrolase (EC 3.1.3.5), encoded by vne:CFK40_00060 or glp:Glo7428_3943 or bln:Blon_2163 or mdv:C5Q96_06450 or acra:BSY15_2807 or acra:BSY15_2190.
- H2O + NAD + IMP <=> NADH + H+ + XMP in the cytosol. IMP dehydrogenase (EC 1.1.1.205), encoded by oto:ADJ79_04290.
- ATP + NH3 + XMP => PPi + AMP + 3 H+ + GMP in the cytosol. Gmp Synthetase (EC 6.3.4.1, 6.3.5.2), encoded by cser:CCO03_10850.
- GMP + H2O <=> Phosphate + Guanosine in the cytosol. 5'-AMP nucleotidase (EC 3.1.3.5), encoded by vne:CFK40_00060 or glp:Glo7428_3943 or bln:Blon_2163 or mdv:C5Q96_06450 or acra:BSY15_2807 or acra:BSY15_2190.
- ATP + H+ + GMP <=> ADP + GDP in the cytosol. Guanylate Kinase (EC 2.7.4.8), encoded by acio:EAG14_15470.
- H2O + ATP + L-Glutamine + XMP => PPi + AMP + L-Glutamate + 3 H+ + GMP in the cytosol. GMP synthase (EC 6.3.5.2), encoded by cser:CCO03_10850.
- L-Aspartate + 5'-Phosphoribosyl-4-carboxy-5-aminoimidazole + ATP => ADP + Phosphate + 2 H+ + SAICAR in the cytosol. Phosphoribosylaminoimidazole-Succinocarboxamide Synthetase (EC 6.3.2.6), encoded by rta:Rta_36790.
- SAICAR <=> AICAR + Fumarate in the cytosol. 6-N-(1,2-Dicarboxyethyl)Amp Amp-Lyase (EC 4.3.2.2), encoded by amon:H9L24_16635.
- Adenylosuccinate <=> AMP + Fumarate in the cytosol. 6-N-(1,2-dicarboxyethyl)AMP AMP-lyase (EC 4.3.2.2), encoded by amon:H9L24_16635.
- 10-Formyltetrahydrofolate + AICAR <=> FAICAR + Tetrahydrofolate in the cytosol. 10-Formyltetrahydrofolate:5'-phosphoribosyl-5-amino-4- (EC 2.1.2.3), encoded by drg:H9K76_19290.
- 10-Formyltetrahydrofolate + GAR <=> H+ + Tetrahydrofolate + N-Formyl-GAR in the cytosol. Phosphoribosylglycinamide Formyltransferase (EC 2.1.2.2), encoded by del:DelCs14_1363 or ack:C380_06645.
- N-Formyl-GAR + H2O + ATP + L-Glutamine => 5'-Phosphoribosylformylglycinamidine + ADP + Phosphate + L-Glutamate + H+ in the cytosol. Phosphoribosylformylglycinamidine Synthase (EC 6.3.5.3), encoded by hco:LOKO_01542 or hpse:HPF_12010.
- ATP + 5'-Phosphoribosylformylglycinamidine <=> ADP + Phosphate + H+ + AIR in the cytosol. Phosphoribosylformylglycinamidine Cyclo-Ligase (EC 6.3.3.1), encoded by aaa:Acav_3193.
- AIR + ATP + H2CO3 => 5-phosphoribosyl-5-carboxyaminoimidazole + ADP + Phosphate + 2 H+ in the cytosol. 5-Amino-1-(5-Phospho-D-Ribosyl)Imidazole:Carbon-Dioxide Ligase (Adp-Forming) (EC 6.3.4.18), encoded by rbn:RBXJA2T_06290.
- FAICAR => H2O + IMP in the cytosol. IMP 1,2-hydrolase (decyclizing) (EC 2.1.2.3, 3.5.4.10), encoded by drg:H9K76_19290.
- IMP + H2O <=> Phosphate + Inosine in the cytosol. 5'-AMP nucleotidase (EC 3.1.3.5, 3.1.3.99), encoded by vne:CFK40_00060 or glp:Glo7428_3943 or bln:Blon_2163 or mdv:C5Q96_06450 or acra:BSY15_2807 or acra:BSY15_2190.
- GTP + L-Aspartate + IMP => Phosphate + GDP + 2 H+ + Adenylosuccinate in the cytosol. ADENYLOSUCCINATE-SYNTHASE-RXN (EC 6.3.4.4), encoded by drg:H9K76_16665.
- H2O + ATP => ADP + Phosphate + H+ in the cytosol. 3.6.4.9-RXN (EC 3.6.1.15, 3.6.1.3, 3.6.1.5), encoded by cid:P73_1935 or shd:SUTH_00835 or hse:Hsero_1608 or thep:DYI95_007855 or saz:Sama_1786 or gps:C427_1952 or msd:MYSTI_07865 or bgm:CAL15_18275 or ges:VT84_08615 or cmq:B840_02390 or nwr:E3U44_12035.
- (S)-(+)-allantoin + H2O => Allantoate + H+ in the cytosol. Allantoinase (EC 3.5.2.5), encoded by amon:H9L24_20695.
- 2',3'-Cyclic GMP + H2O <=> Gp + H+ in the cytosol. 2',3'-Cyclic GMP 3'-nucleotidohydrolase (EC 3.1.4.16), encoded by vne:CFK40_00060 or glp:Glo7428_3943.
- H2O + Gp => Phosphate + Guanosine in the cytosol. 3'-nucleotidase (GMP) (EC 3.1.3.6), encoded by vne:CFK40_00060 or glp:Glo7428_3943.
- 2',3'-Cyclic AMP + H2O <=> 3'-AMP + H+ in the cytosol. 2',3'-Cyclic AMP 3'-nucleotidohydrolase (EC 3.1.4.16), encoded by vne:CFK40_00060 or glp:Glo7428_3943.
- H2O + 3'-AMP => Phosphate + Adenosine in the cytosol. 3'-Adenosine monophosphate phosphohydrolase (EC 3.1.3.6), encoded by vne:CFK40_00060 or glp:Glo7428_3943.
- Adenosine + Phosphate <=> Adenine + Ribose 1-phosphate in the cytosol. Purine Nucleoside Phosphorylase (EC 2.4.2.1), encoded by ajs:Ajs_2742.
- PRPP + Adenine => PPi + AMP + H+ in the cytosol. ADENPRIBOSYLTRAN-RXN (EC 2.4.2.7, 2.4.2.8), encoded by lim:L103DPR2_00230 or syf:Synpcc7942_2454.
- H2O + H+ + Adenine <=> NH3 + HYXN in the cytosol. Adenine aminohydrolase (EC 3.5.4.2), encoded by bcn:Bcen_0541 or lgu:LG3211_2732.
- HYXN + Ribose 1-phosphate => Inosine + Phosphate in the cytosol. Inosine:Phosphate Alpha-D-Ribosyltransferase (EC 2.4.2.1, 2.4.2.15), encoded by ajs:Ajs_2742.
- H2O + AMP <=> alpha-D-Ribose 5-phosphate + Adenine in the cytosol. Amp Phosphoribohydrolase (EC 3.2.2.4), encoded by acio:EAG14_19195.
- Guanine + Ribose 1-phosphate => Guanosine + Phosphate in the cytosol. Purine Nucleoside Phosphorylase (EC 2.4.2.1, 2.4.2.15), encoded by ajs:Ajs_2742.
- ATP + Adenosine => ADP + AMP + H+ in the cytosol. ADENOSINE-KINASE-RXN (EC 2.7.1.20, 2.7.1.74), encoded by ack:C380_19850.
- H2O + AMP => Phosphate + Adenosine in the cytosol. 5'-Nucleotidase (EC 3.1.3.5), encoded by vne:CFK40_00060 or glp:Glo7428_3943 or bln:Blon_2163 or mdv:C5Q96_06450 or acra:BSY15_2807 or acra:BSY15_2190.
- dAMP + H2O => Deoxyadenosine + Phosphate in the cytosol. 2'-Deoxyadenosine 5'-monophosphate phosphohydrolase (EC 3.1.3.5), encoded by vne:CFK40_00060 or glp:Glo7428_3943 or bln:Blon_2163 or mdv:C5Q96_06450 or acra:BSY15_2807 or acra:BSY15_2190.
- PRPP + Guanine => PPi + H+ + GMP in the cytosol. Diphosphate 5-Phospho-Alpha-D-Ribosyltransferase (EC 2.4.2.22, 2.4.2.7, 2.4.2.8), encoded by lim:L103DPR2_00230 or afc:AFAEC_0988 or syf:Synpcc7942_2454.
- 5-Amino-4-imidazolecarboxyamide + PRPP => AICAR + PPi + H+ in the cytosol. 1-(5'-Phosphoribosyl)-5-Amino-4-Imidazolecarboxamide:Pyrophosphate Phosphoribosyltransferase (EC 2.4.2.7), encoded by lim:L103DPR2_00230 or syf:Synpcc7942_2454.
- 5'-Phosphoribosyl-4-carboxy-5-aminoimidazole => 5-phosphoribosyl-5-carboxyaminoimidazole + H+ in the cytosol. 5-carboxyamino-1-(5-phospho-D-ribosyl)imidazole carboxymutase (EC 5.4.99.18), encoded by mela:C6568_10360.
- GDP + trdrd <=> dGDP + H2O + trdox in the cytosol. 2'-Deoxyguanosine 5'-diphosphate:oxidized-thioredoxin (EC 1.17.4.1), encoded by pzi:CWO85_01355 or pacr:FXN63_23180 or gqu:AWC35_17080.
- Phosphoenolpyruvate + H+ + dGDP <=> Pyruvate + dGTP in the cytosol. dATP:pyruvate O2-phosphotransferase (EC 2.7.1.40), encoded by cox:E0W60_07560.
- GDP + Phosphoenolpyruvate + H+ <=> Pyruvate + GTP in the cytosol. GTP:pyruvate 2-O-phosphotransferase (EC 2.7.1.40), encoded by cox:E0W60_07560.
- Phosphoenolpyruvate + H+ + dADP <=> dATP + Pyruvate in the cytosol. dATP:pyruvate 2-O-phosphotransferase (EC 2.7.1.40), encoded by cox:E0W60_07560.
- ATP + dADP <=> ADP + dATP in the cytosol. Dadp Phosphotransferase (EC 2.7.4.6), encoded by simp:C6571_13915.
- dGTP + H2O <=> Triphosphate + Deoxyguanosine + H+ in the cytosol. dGTP triphosphohydrolase (EC 3.1.5.1), encoded by del:DelCs14_1042 or mfa:Mfla_0177.
- H2O + dGTP => PPi + 2 H+ + dGMP in the cytosol. 2'-Deoxyguanosine 5'-triphosphate diphosphohydrolase (EC 3.6.1.-, 3.6.1.19), encoded by ajs:Ajs_0922 or gct:GC56T3_0826.
- dGMP + H2O => Deoxyguanosine + Phosphate in the cytosol. 2'-Deoxyguanosine 5'-monophosphate phosphohydrolase (EC 3.1.3.5), encoded by vne:CFK40_00060 or glp:Glo7428_3943 or bln:Blon_2163 or mdv:C5Q96_06450 or acra:BSY15_2807 or acra:BSY15_2190.
- ATP + H+ + dGMP <=> ADP + dGDP in the cytosol. Dgmp Phosphotransferase (EC 2.7.4.12, 2.7.4.8), encoded by acio:EAG14_15470.
- ATP + dGDP <=> ADP + dGTP in the cytosol. Dgdp Phosphotransferase (EC 2.7.4.6), encoded by simp:C6571_13915.
- ADP + trdrd <=> dADP + H2O + trdox in the cytosol. 2'-Deoxyadenosine 5'-diphosphate:oxidized-thioredoxin (EC 1.17.4.1), encoded by pzi:CWO85_01355 or pacr:FXN63_23180 or gqu:AWC35_17080.
- ATP + H+ + dAMP <=> ADP + dADP in the cytosol. Atp:Damp Phosphotransferase (EC 2.7.4.11, 2.7.4.3), encoded by hpse:HPF_13510.
- Allantoin <=> (R)-Allantoin in the cytosol. (S)(+)-Allantoin racemase (EC 5.1.99.3), encoded by xyk:GT347_11165 or acio:EAG14_08380.
- XTP + H2O => PPi + 2 H+ + XMP in the cytosol. XTP pyrophosphohydrolase (EC 3.6.1.-, 3.6.1.19, 3.6.1.66), encoded by ajs:Ajs_0922 or gct:GC56T3_0826.
- H2O + GTP => PPi + 2 H+ + GMP in the cytosol. GTP diphosphohydrolase (diphosphate-forming) (EC 3.6.1.19, 3.6.1.8), encoded by ajs:Ajs_0922 or gct:GC56T3_0826.
- Ureidoglycolate <=> Urea + Glyoxalate in the cytosol. Ureidoglycolase (EC 4.3.2.3), encoded by svc:STVA_14600 or hhf:E2K99_06185.
- H2O + L-Glutamine + PRPP => PPi + L-Glutamate + H+ + 5-Phosphoribosylamine in the cytosol. Glutamine Ribosylpyrophosphate 5-Phosphate Amidotransferase (EC 2.4.2.14), encoded by amon:H9L24_02575.
- 5-Phosphoribosylamine + ATP + Glycine => ADP + Phosphate + H+ + GAR in the cytosol. Phosphoribosylglycinamide Synthetase (EC 6.3.4.13), encoded by adn:Alide_2150 or mtw:CQW49_04980.
- ATP + AMP + H+ <=> 2 ADP in the cytosol. Adenylokinase (EC 2.7.4.3), encoded by hpse:HPF_13510.
- IDP + ATP <=> ADP + ITP in the cytosol. ATP:IDP phosphotransferase (EC 2.7.4.6), encoded by simp:C6571_13915.
- ITP + H2O => PPi + 2 H+ + IMP in the cytosol. Inosine 5'-triphosphate pyrophosphohydrolase (EC 3.6.1.-, 3.6.1.19, 3.6.1.8), encoded by ajs:Ajs_0922 or gct:GC56T3_0826.
- =>. ATP:ADP phosphatransferase, encoded by simp:C6571_13915. Closed in the default model.
- ATP + GDP <=> ADP + GTP in the cytosol. Gdp Phosphotransferase (EC 2.7.4.6), encoded by simp:C6571_13915.
- dIDP + ATP <=> dITP + ADP in the cytosol. Atp:Didp Phosphotransferase (EC 2.7.4.6), encoded by simp:C6571_13915.
- dITP + H2O => dIMP + PPi + 2 H+ in the cytosol. 2'-Deoxyinosine-5'-triphosphate pyrophosphohydrolase (EC 3.6.1.-, 3.6.1.19), encoded by ajs:Ajs_0922 or gct:GC56T3_0826.